One subsystem of Roseibacterium-elongatum (paromita98/RECONSTRUCTION-OF-GENOME-SCALE-METABOLIC-MODEL), a genome-scale metabolic model of Roseicyclus elongatus: 5 reactions and 4 genes.

1. 5-phosphoribosylamine:diphosphate phospho-alpha-D-ribosyltransferase (glutamate-amidating), EC 2.4.2.14
   H2O + L-Glutamine + PRPP -> PPi + H+ + L-Glutamate + 5-Phosphoribosylamine  (cytosol)
   Genes: NZ_CP004372_1_2392922_2391549
   KEGG R01072; MetaNetX MNXR100287

2. 5-Phospho-D-ribosylamine:glycine ligase (ADP-forming), EC 6.3.4.13, 6.3.1.3
   ATP + Glycine + 5-Phosphoribosylamine -> Phosphate + H+ + ADP + GAR  (cytosol)
   Genes: NZ_CP004372_1_1932998_1931736
   KEGG R04144; MetaNetX MNXR103139

3. 10-Formyltetrahydrofolate:5'-phosphoribosylglycinamide formyltransferase, EC 2.1.2.2
   10-Formyltetrahydrofolate + GAR <-> H+ + Tetrahydrofolate + N-Formyl-GAR  (cytosol)
   KEGG R04325; MetaNetX MNXR99623

4. 5'-Phosphoribosylformylglycinamide:L-glutamine amido-ligase (ADP-forming), EC 6.3.5.3
   H2O + ATP + L-Glutamine + N-Formyl-GAR -> Phosphate + H+ + ADP + L-Glutamate + 5'-Phosphoribosylformylglycinamidine  (cytosol)
   Genes: NZ_CP004372_1_2469494_2470129
   MetaNetX MNXR108904

5. 2-(Formamido)-N1-(5-phosphoribosyl)acetamidine cyclo-ligase (ADP-forming), EC 6.3.3.1
   ATP + 5'-Phosphoribosylformylglycinamidine -> Phosphate + H+ + ADP + AIR  (cytosol)
   Genes: NZ_CP004372_1_3023589_3022585
   MetaNetX MNXR108734

Subsystem: 5-aminoimidazole ribonucleotide biosynthesis I